Exchange and demand reactions in Veillonella magna DSM 19857
Subsystem of EMBL GEMs Veillonella magna DSM 19857, a genome-scale metabolic model of Veillonella magna DSM 19857. It holds 126 reactions.

Boundary reactions, extracellular space, both ways: H2O; H+; 2-Phosphoglycolate; L-Leucine; 3-Oxoadipate; L-alanine-D-glutamate-meso-2,6-diaminoheptanedioate; 4-Aminobenzoate; L-Alanine; Chloride; L-Arabinose; Acetaldehyde; Phosphate; R Acetoin; Ammonium; Adenine; Agmatine; 2-Oxoglutarate; L-Malate; D-Alanyl-D-alanine; L-Asparagine; D-Alanine; L-Glutamine; Glycine; L-Serine; L-Threonine; L-Arginine; Allantoin; Cys-Gly; N-Acetyl-D-glucosamine(anhydrous)N-Acetylmuramic acid; D Arabinose; Fe3+; L-Lysine; Ornithine; L-Aspartate; L-Phenylalanine; Potassium; L-Proline; Beta-Alanine; Calcium; 1,5-Diaminopentane; Citrate; Magnesium; Mn2+; Co2+; Zinc; Succinate; CO2; Cu2+; Cu+; O2; L-Glutamate; 2-Dehydro-3-deoxy-D-gluconate; D-Lactate; Deoxyribose; D-Serine; Phosphoethanolamine KDO(2)-lipid (A); D-Galacturonate; Ethanolamine; Ethanesulfonate; Fe2+; Folate; D-Fructose; L-Fucose; Fumarate; Sn-Glycero-3-phosphoethanolamine; Glycerophosphoglycerol; D-Galactose; D-Galactonate; Galactitol; D-Gluconate; D Gluconate; D-Glucuronate; D-Glyceraldehyde; 4-Amino-4-deoxy-L-arabinose modified core oligosaccharide lipid A (G. metallireducens, variant 1); 4-Amino-4-deoxy-L-arabinose modified core oligosaccharide lipid A (G. metallireducens, variant 2); Guanine; Hydrogen sulfide; Protoheme; L-Histidine; 4-Hydroxyphenylacetate; Hypoxanthine; Taurine; Indole 3 acetaldehyde; L-Idonate; L-Isoleucine; Myo-Inositol; KDO(2)-lipid IV(A); L-Lactate; Two linked disacharide pentapeptide murein units (uncrosslinked, middle of chain); Two disacharide linked murein units, pentapeptide crosslinked tetrapeptide (A2pm->D-ala) (middle of chain); Two disacharide linked murein units, pentapeptide corsslinked tripeptide (A2pm->A2pm) (middle of chain); Three linked disacharide pentapeptide murein units (uncrosslinked, middle of chain); Three disacharide linked murein units (pentapeptide crosslinked tetrapeptide (A2pm->D-ala) tetrapeptide corsslinked tetrapeptide (A2pm->D-ala)) (middle of chain); Two disacharide linked murein units, tetrapeptide corsslinked tetrapeptide (A2pm->D-ala) (middle of chain); Three disacharide linked murein units (tetrapeptide crosslinked tetrapeptide (A2pm->D-ala) & tetrapeptide corsslinked tetrapeptide (A2pm->D-ala)) (middle of chain); Two linked disacharide pentapeptide and tetrapeptide murein units (uncrosslinked, middle of chain); Two linked disacharide tetrapeptide murein units (uncrosslinked, middle of chain); Two linked disacharide tetrapeptide and tripeptide murein units (uncrosslinked, middle of chain); Two linked disacharide pentapeptide and tripeptide murein units (uncrosslinked, middle of chain); L-Methionine; Undecaprenyl-diphospho-N-acetylmuramoyl-(N-acetylglucosamine)-L-ala-D-glu-meso-2,6-diaminopimeloyl-D-ala-D-ala; Undecaprenyl diphosphate; Nicotinate; Nitrite; Nitrate; Propionate (n-C3:0); Putrescine; Sulfate; Urate; L-Tryptophan; L-Tyrosine; L-Valine; Raffinose; Ribitol; Spermidine; Urea; D-Ribose; Sulfur; Sucrose; L-tartrate; Thymine; Uracil; Xanthine.
Boundary reactions, cytosol, leaves the system: 4-Hydroxy-benzyl alcohol; 5'-deoxyribose; Siroheme.